Terpenoid backbone biosynthesis - Rickettsia conorii subsp. heilongjiangensis
KEGG pathway rhe00900
Organism: Rickettsia conorii subsp. heilongjiangensis (Prokaryotes > Bacteria > Alphaproteobacteria > Rickettsia)
The steps and any description are KEGG's general ones. This genome's genes are matched to them by orthology.
Only part of this genome's gene assignments is listed here.
Class: Metabolism > Metabolism of terpenoids and polyketides

Terpenoids, also known as isoprenoids, are a large class of natural products consisting of isoprene (C5) units. There are two biosynthetic pathways, the mevalonate pathway and the non-mevalonate pathway or the MEP/DOXP pathway, for the terpenoid building blocks: isopentenyl diphosphate (IPP) and dimethylallyl diphosphate (DMAPP). The action of prenyltransferases then generates higher-order building blocks: geranyl diphosphate (GPP), farsenyl diphosphate (FPP), and geranylgeranyl diphosphate (GGPP), which are the precursors of monoterpenoids (C10), sesquiterpenoids (C15), and diterpenoids (C20), respectively. Condensation of these building blocks gives rise to the precursors of sterols (C30) and carotenoids (C40). The MEP/DOXP pathway is absent in higher animals and fungi, but in green plants the MEP/DOXP and mevalonate pathways co-exist in separate cellular compartments. The MEP/DOXP pathway, operating in the plastids, is responsible for the formation of essential oil monoterpenes and linalyl acetate, some sesquiterpenes, diterpenes, and carotenoids and phytol. The mevalonate pathway, operating in the cytosol, gives rise to triterpenes, sterols, and most sesquiterpenes.

Reactions:
* Acetyl-CoA <=> Acetoacetyl-CoA. 2 Acetyl-CoA <=> CoA + Acetoacetyl-CoA (R00238, EC 2.3.1.9). Catalysed by acetyl-CoA C-acetyltransferase: Rh054_06225.
* trans-Anhydromevalonate 5-phosphate => Isopentenyl phosphate. trans-Anhydromevalonate 5-phosphate <=> Isopentenyl phosphate + CO2 (R12895, EC 4.1.1.126). Catalysed by flavin prenyltransferase: Rh054_04400.
* Isopentenyl diphosphate <=> Dimethylallyl diphosphate (R01123, EC 5.3.3.2). Catalysed by isopentenyl-diphosphate Delta-isomerase: Rh054_04005.
* trans,trans-Farnesyl diphosphate => di-trans,poly-cis-Undecaprenyl diphosphate. trans,trans-Farnesyl diphosphate + 8 Isopentenyl diphosphate <=> di-trans,poly-cis-Undecaprenyl diphosphate + 8 Diphosphate (R06447, EC 2.5.1.31). Catalysed by undecaprenyl diphosphate synthase: Rh054_03330.
* trans,trans-Farnesyl diphosphate => all-trans-Octaprenyl diphosphate. trans,trans-Farnesyl diphosphate + 5 Isopentenyl diphosphate <=> all-trans-Octaprenyl diphosphate + 5 Diphosphate (R09248, EC 2.5.1.90). Catalysed by octaprenyl-diphosphate synthase: Rh054_04280.
